SRR9222312.asm1 (Gibbons-Lab/2021_microbiome_course_data): Glutamate metabolism
Organism: an organism or community that the file does not name
8 reactions and 14 genes.
The model file names no subsystems; reactions are grouped by the subsystem or pathway that their identifiers have in BiGG, VMH, KEGG or MetaCyc, so a group may be only a fragment of its pathway.

1. Glutaminase (GLUNpp), EC 1.4.1.13, 1.4.7.1, 3.5.1.2, 3.5.1.38, 4.3.3.6, 6.3.4.2, 6.3.5.2, 6.3.5.4, 6.3.5.5
   L-Glutamine + H2O → L-Glutamate + Ammonium  (periplasm)
   Genes: k141_20_82
   Rhea 15889, 15890; KEGG R00256; MetaNetX MNXR100030

2. UDP N acetylglucosamine diphosphorylase (UDPACGLP), EC 2.7.7.23
   N-Acetyl-D-glucosamine 1-phosphate + H+ + UTP ⇌ Diphosphate + UDP-N-acetyl-D-galactosamine  (cytosol)
   Genes: k141_27_320
   MetaNetX MNXR105047

3. Glutamine synthetase (GLNS), EC 6.3.1.2
   ATP + L-Glutamate + Ammonium → ADP + L-Glutamine + H+ + Phosphate  (cytosol)
   Genes: k141_20_23
   Rhea 16169, 16170; KEGG R00253; MetaNetX MNXR100024

4. Glutaminase (GLUN), EC 1.4.1.13, 1.4.7.1, 3.5.1.2, 3.5.1.38, 4.3.3.6, 6.3.4.2, 6.3.5.2, 6.3.5.4, 6.3.5.5
   L-Glutamine + H2O → L-Glutamate + Ammonium  (cytosol)
   Genes: k141_20_230 or k141_20_82 or k141_21_114 or k141_21_58 or k141_27_351 or k141_27_352 or (k141_18_145 and k141_18_146)
   Rhea 15889, 15890; KEGG R00256; MetaNetX MNXR100030

5. Glutamate dehydrogenase  NAD (GLUDxi), EC 1.4.1.2, 1.4.1.3, 1.4.1.4
   L-Glutamate + H2O + Nicotinamide adenine dinucleotide ⇌ 2-Oxoglutarate + H+ + Nicotinamide adenine dinucleotide - reduced + Ammonium  (cytosol)
   Genes: k141_27_461
   Rhea 15133, 15134; KEGG R00243; MetaNetX MNXR100085

6. Glutamate dehydrogenase (NADP) (GLUDy), EC 1.4.1.13, 1.4.1.3, 1.4.1.4
   L-Glutamate + H2O + Nicotinamide adenine dinucleotide phosphate ⇌ 2-Oxoglutarate + H+ + Nicotinamide adenine dinucleotide phosphate - reduced + Ammonium  (cytosol)
   Genes: k141_26_33 or k141_27_461
   Rhea 11612, 11613; KEGG R00248; MetaNetX MNXR100086

7. Glutamate synthase  NADH2 (GLUSx), EC 1.4.1.14
   2-Oxoglutarate + L-Glutamine + H+ + Nicotinamide adenine dinucleotide - reduced → 2 L-Glutamate + Nicotinamide adenine dinucleotide  (cytosol)
   Genes: k141_21_23 or k141_21_82
   Rhea 13753, 13754; KEGG R00093; MetaNetX MNXR100289

8. Glutamate synthase (NADPH) (GLUSy), EC 1.4.1.13
   2-Oxoglutarate + L-Glutamine + H+ + Nicotinamide adenine dinucleotide phosphate - reduced → 2 L-Glutamate + Nicotinamide adenine dinucleotide phosphate  (cytosol)
   Genes: k141_21_82 or k141_26_33
   Rhea 15501, 15502; KEGG R00114; MetaNetX MNXR100291